AGORA2 Acinetobacter baumannii Naval 18: Tryptophan metabolism
Organism: Acinetobacter baumannii Naval 18
11 reactions and 22 genes.

1. Acetyl Coenzyme A C-Acetyltransferase, EC 2.3.1.9
   2 Acetyl-CoA <=> Acetoacetyl-CoA + CoA  (cytosol)
   Genes: (Acinetobacter_baumannii_Naval_18__.RAST.CDS.2299 or Acinetobacter_baumannii_Naval_18__.RAST.CDS.1158 or Acinetobacter_baumannii_Naval_18__.RAST.CDS.3520 or Acinetobacter_baumannii_Naval_18__.RAST.CDS.1149 or Acinetobacter_baumannii_Naval_18__.RAST.CDS.1791) or (Acinetobacter_baumannii_Naval_18__.RAST.CDS.2061 or Acinetobacter_baumannii_Naval_18__.RAST.CDS.2021 or Acinetobacter_baumannii_Naval_18__.RAST.CDS.1158 or Acinetobacter_baumannii_Naval_18__.RAST.CDS.1149 or Acinetobacter_baumannii_Naval_18__.RAST.CDS.3520 or Acinetobacter_baumannii_Naval_18__.RAST.CDS.634 or Acinetobacter_baumannii_Naval_18__.RAST.CDS.2299 or Acinetobacter_baumannii_Naval_18__.RAST.CDS.4190 or Acinetobacter_baumannii_Naval_18__.RAST.CDS.1791)

2. anthranilate synthase, EC 4.1.3.27
   chorismate + L-glutamine => anthranilate + L-glutamate + H+ + Pyruvate  (cytosol)
   Genes: 903897.3.1983_2.peg or 903897.3.715_1.peg

3. anthranilate phosphoribosyltransferase, EC 2.4.2.18
   anthranilate + 5-Phospho-alpha-D-ribose 1-diphosphate => Diphosphate + N-(5-Phospho-D-ribosyl)anthranilate  (cytosol)
   Genes: 903897.3.1980_5.peg

4. phosphoribosylanthranilate isomerase, EC 5.3.1.24
   N-(5-Phospho-D-ribosyl)anthranilate <=> 1-(2-Carboxyphenylamino)-1-deoxy-D-ribulose 5-phosphate  (cytosol)
   Genes: 903897.3.1426_6.peg

5. indole-3-glycerol-phosphate synthase, EC 4.1.1.48
   1-(2-Carboxyphenylamino)-1-deoxy-D-ribulose 5-phosphate + H+ => C-(3-Indolyl)-glycerol 3-phosphate + CO2 + H2O  (cytosol)
   Genes: 903897.3.1979_9.peg

6. tryptophan synthase (indoleglycerol phosphate), EC 4.2.1.20
   C-(3-Indolyl)-glycerol 3-phosphate + L-serine => Glyceraldehyde 3-phosphate + H2O + L-tryptophan  (cytosol)
   Genes: 903897.3.1427_11.peg or 903897.3.1433_10.peg

7. (1S,2R)-1-C-(indol-3-yl)glycerol 3-phosphate, EC 4.2.1.20
   C-(3-Indolyl)-glycerol 3-phosphate <=> Glyceraldehyde 3-phosphate + Indole  (cytosol)
   Genes: Acinetobacter_baumannii_Naval_18__.RAST.CDS.1176 and Acinetobacter_baumannii_Naval_18__.RAST.CDS.1181

8. tryptophan synthase (indole), EC 4.2.1.122, 4.2.1.20
   Indole + L-serine => H2O + L-tryptophan  (cytosol)
   Genes: Acinetobacter_baumannii_Naval_18__.RAST.CDS.1181 and Acinetobacter_baumannii_Naval_18__.RAST.CDS.1176

9. anthranilate synthase 2, EC 4.1.3.27
   chorismate + Ammonium => anthranilate + H2O + H+ + Pyruvate  (cytosol)
   Genes: Acinetobacter_baumannii_Naval_18__.RAST.CDS.2793 and Acinetobacter_baumannii_Naval_18__.RAST.CDS.3491

10. N-Formyl-L-Kynurenine Amidohydrolase, EC 3.5.1.9
   N-formyl-L-kynurenine + H2O => L-kynurenine + Formate + H+  (cytosol)
   Genes: Acinetobacter_baumannii_Naval_18__.RAST.CDS.2146

11. 3-Hydroxy-L-Kynurenine Hydrolase, EC 3.7.1.3
   H2O + 3-hydroxy-L-kynurenine => 3-hydroxyanthranilate + L-alanine  (cytosol)
   Genes: Acinetobacter_baumannii_Naval_18__.RAST.CDS.2148